# O-Antigen nucleotide sugar biosynthesis - Mycoplasmoides genitalium M2288
KEGG pathway mgu00541
Organism: Mycoplasmoides genitalium M2288 (Prokaryotes > Bacteria > Mycoplasmatota > Mycoplasmoides)
Projected from a reference pathway through KEGG orthologs, so not all of it need apply to this organism.
Class: Metabolism > Glycan biosynthesis and metabolism

Reactions
- D-Glucose 1-phosphate <=> UDP-glucose. UTP + D-Glucose 1-phosphate <=> Diphosphate + UDP-glucose (R00289, EC 2.7.7.9). Catalysed by UTP--glucose-1-phosphate uridylyltransferase: CM5_02610.

Other genes on the map
- CM5_00655: UDP-glucose 4-epimerase [K01784; EC 5.1.3.2]
- CM5_00755: UDP-galactopyranose mutase [K01854; EC 5.4.99.9]
- CM5_00275: phosphomannomutase [K01840; EC 5.4.2.8]
